AGORA2 Clostridium paraputrificum AGR2156: Terpenoid backbone biosynthesis
Organism: Clostridium paraputrificum AGR2156
14 reactions and 10 genes.

1. 1-deoxy-D-xylulose 5-phosphate synthase, EC 4.1.3.37
   Glyceraldehyde 3-phosphate + H+ + Pyruvate => CO2 + 1-deoxy-D-xylulose 5-phosphate  (cytosol)
   Genes: g.208693.CDS.1774 or g.208693.CDS.2042
   MetaNetX MNXR55306

2. 1-deoxy-D-xylulose reductoisomerase, reversible, EC 1.1.1.267
   1-deoxy-D-xylulose 5-phosphate + H+ + NADPH <=> 2-C-methyl-D-erythritol 4-phosphate + NADP+  (cytosol)
   Genes: g.208693.CDS.1762
   MetaNetX MNXR1818

3. 2-C-methyl-D-erythritol 4-phosphate cytidylyltransferase, EC 2.7.7.60
   2-C-methyl-D-erythritol 4-phosphate + CTP + H+ => 4-(cytidine 5-diphospho)-2-C-methyl-D-erythritol + Diphosphate  (cytosol)
   Genes: g.208693.CDS.3284
   MetaNetX MNXR69431

4. 4-(cytidine 5-diphospho)-2-C-methyl-D-erythritol kinase, EC 2.7.1.148
   4-(cytidine 5-diphospho)-2-C-methyl-D-erythritol + ATP => 2-phospho-4-(cytidine 5-diphospho)-2-C-methyl-D-erythritol + ADP + H+  (cytosol)
   Genes: g.208693.CDS.186
   MetaNetX MNXR1102

5. 2-C-methyl-D-erythritol 2,4-cyclodiphosphate synthase, EC 4.6.1.12
   2-phospho-4-(cytidine 5-diphospho)-2-C-methyl-D-erythritol => 2-C-methyl-D-erythritol 2,4-cyclodiphosphate + CMP  (cytosol)
   Genes: g.208693.CDS.505
   MetaNetX MNXR3474

6. 2C-methyl-D-erythritol 2,4 cyclodiphosphate dehydratase, EC 1.17.7.1
   2-C-methyl-D-erythritol 2,4-cyclodiphosphate + NADH => 1-hydroxy-2-methyl-2-(E)-butenyl 4-diphosphate + H2O + NAD+  (cytosol)
   Genes: g.208693.CDS.1588
   MetaNetX MNXR55700

7. 1-hydroxy-2-methyl-2-(E)-butenyl 4-diphosphate reductase (dmpp), EC 1.17.1.2
   1-hydroxy-2-methyl-2-(E)-butenyl 4-diphosphate + H+ + NADH => Dimethylallyl diphosphate + H2O + NAD+  (cytosol)
   Genes: g.208693.CDS.1790
   MetaNetX MNXR68731

8. 4-hydroxy-3-methylbut-2-enyl diphosphate reductase (NADP), reversible, EC 1.17.1.2
   1-hydroxy-2-methyl-2-(E)-butenyl 4-diphosphate + H+ + NADPH <=> Dimethylallyl diphosphate + H2O + NADP+  (cytosol)
   Genes: g.208693.CDS.1790
   MetaNetX MNXR71767

9. 1-hydroxy-2-methyl-2-(E)-butenyl 4-diphosphate reductase (ipdp), EC 1.17.1.2
   1-hydroxy-2-methyl-2-(E)-butenyl 4-diphosphate + H+ + NADH => H2O + Isopentenyl diphosphate + NAD+  (cytosol)
   Genes: g.208693.CDS.1790
   MetaNetX MNXR55660

10. geranylgeranyltranstransferase, EC 2.5.1.81
   2-trans,6-trans,10-trans-geranylgeranyl diphosphate(3-) + Isopentenyl diphosphate => all-trans-Pentaprenyl diphosphate + Diphosphate  (cytosol)
   Genes: g.208693.CDS.17 or g.208693.CDS.100
   MetaNetX MNXR71442

11. trans-pentaprenyltranstransferase, EC 2.5.1.90
   Isopentenyl diphosphate + all-trans-Pentaprenyl diphosphate => all-trans-Hexaprenyl diphosphate + Diphosphate  (cytosol)
   Genes: g.208693.CDS.17 or g.208693.CDS.100
   MetaNetX MNXR74519

12. trans-hexaprenyltranstransferase, EC 2.5.1.30
   all-trans-Hexaprenyl diphosphate + Isopentenyl diphosphate => all-trans-Heptaprenyl diphosphate + Diphosphate  (cytosol)
   Genes: g.208693.CDS.100 and g.208693.CDS.17
   MetaNetX MNXR69238

13. all-trans-Heptaprenyltransferase, EC 2.5.1.90
   all-trans-Heptaprenyl diphosphate + Isopentenyl diphosphate => all-trans-Octaprenyl diphosphate + Diphosphate  (cytosol)
   MetaNetX MNXR74518

14. isopentenyl-diphosphateNAD(P)+ oxidoreductase, EC 1.17.1.2
   1-hydroxy-2-methyl-2-(E)-butenyl 4-diphosphate + H+ + NADPH => H2O + Isopentenyl diphosphate + NADP+  (cytosol)
   Genes: g.208693.CDS.1790
   MetaNetX MNXR57060

Genes: g.208693.CDS.186, g.208693.CDS.1790, g.208693.CDS.1762, g.208693.CDS.1774, g.208693.CDS.2042, g.208693.CDS.17, g.208693.CDS.100, g.208693.CDS.1588, g.208693.CDS.505, g.208693.CDS.3284